One subsystem of Path2Models BMID000000142421, a genome-scale metabolic model of Enterobacter aerogenes EA1509E: 14 reactions and 8 genes.
The model assigns no subsystems; reactions are grouped by the KEGG pathway of their KEGG reaction, so a group may be only a fragment of its pathway. Arrows are two-way because the pipeline did not curate directions.

1. R05291, EC 1.14.12.-
   H(+) + p-toluate + dioxygen + NADPH ⇌ cis-1,2-dihydroxy-4-methylcyclohexa-3,5-diene-1-carboxylate + NADP(+)  (intracellular)
   Genes: ST548_p7155 or ST548_p7156 or ST548_p7157
   KEGG R05291

2. R05290, EC 1.14.12.-, 1.14.12.10
   H(+) + NADH(2-) + p-toluate + dioxygen ⇌ cis-1,2-dihydroxy-4-methylcyclohexa-3,5-diene-1-carboxylate + NAD(+)  (intracellular)
   Genes: ST548_p7155 or ST548_p7156 or ST548_p7157
   KEGG R05290

3. cis-1,2-Dihydroxy-4-methylcyclohexa-3,5-diene-1-carboxylate:NAD+ oxidoreductase (decarboxylating), EC 1.3.1.67
   H(+) + NADH(2-) + CO(2) + 4-methylcatechol ⇌ H(+) + cis-1,2-dihydroxy-4-methylcyclohexa-3,5-diene-1-carboxylate + NAD(+)  (intracellular)
   Genes: ST548_p7154
   KEGG R05292

4. cis-1,2-Dihydroxy-4-methylcyclohexa-3,5-diene-1-carboxylate:NADP+ oxidoreductase (decarboxylating), EC 1.3.1.67
   CO(2) + NADPH + 4-methylcatechol ⇌ cis-1,2-dihydroxy-4-methylcyclohexa-3,5-diene-1-carboxylate + NADP(+)  (intracellular)
   Genes: ST548_p7154
   KEGG R05293

5. acetaldehyde:NAD+ oxidoreductase (CoA-acetylating), EC 1.2.1.10
   H(+) + NADH(2-) + acetyl-CoA(4-) ⇌ CoA + acetaldehyde + NAD(+)  (intracellular)
   Genes: ST548_p6530
   KEGG R00228

6. R05428, EC 1.14.12.-
   H(+) + NADH(2-) + dioxygen + o-toluate ⇌ 1,6-dihydroxy-2-methylcyclohexa-2,4-diene-1-carboxylate + NAD(+)  (intracellular)
   Genes: ST548_p7155 or ST548_p7156 or ST548_p7157
   KEGG R05428

7. 1,2-Dihydroxy-6-methylcyclohexa-3,5-dienecarboxylate:NAD+ oxidoreductase (decarboxylating), EC 1.3.1.68
   1,6-dihydroxy-2-methylcyclohexa-2,4-diene-1-carboxylate + NAD(+) ⇌ NADH(2-) + 3-methylcatechol + CO(2)  (intracellular)
   Genes: ST548_p7154
   KEGG R05314

8. 1,6-dihydroxy-5-methylcyclohexa-2,4-dienecarboxylate:NAD+ oxidoreductase (decarboxylating), EC 1.3.1.-
   H(+) + NAD(+) + 1,2-Dihydroxy-3-methylcyclohexa-3,5-dienecarboxylate ⇌ H(+) + NADH(2-) + 3-methylcatechol + CO(2)  (intracellular)
   Genes: ST548_p7154
   KEGG R05309

9. R05665, EC 1.14.12.-, 1.14.12.10
   H(+) + NADH(2-) + dioxygen + m-toluate ⇌ NAD(+) + 1,2-Dihydroxy-3-methylcyclohexa-3,5-dienecarboxylate  (intracellular)
   Genes: ST548_p7155 or ST548_p7156 or ST548_p7157
   KEGG R05665

10. 4-Methylbenzyl alcohol:NAD+ oxidoreductase, EC 1.1.1.90
   H(+) + NADH(2-) + p-tolualdehyde ⇌ 4-methylbenzyl alcohol + NAD(+)  (intracellular)
   Genes: ST548_p7228
   KEGG R05282

11. R05347, EC 1.1.1.90
   H(+) + NADH(2-) + m-tolualdehyde ⇌ 3-methylbenzyl alcohol + NAD(+)  (intracellular)
   Genes: ST548_p7228
   KEGG R05347

12. R05348, EC 1.1.1.90
   H(+) + NADH(2-) + o-tolualdehyde ⇌ 2-Methylbenzyl alcohol + NAD(+)  (intracellular)
   Genes: ST548_p7228
   KEGG R05348

13. R05247, EC 1.13.11.-, 1.14.12.-
   H(+) + NADH(2-) + dioxygen + p-cumate ⇌ cis-5,6-dihydroxy-4-isopropylcyclohexa-1,3-dienecarboxylate + NAD(+)  (intracellular)
   Genes: ST548_p3688
   KEGG R05247

14. 2-Hydroxy-5-methyl-cis,cis-muconate 2-Oxo-5-methyl-cis-muconate isomerase, EC 5.3.2.-
   2-Hydroxy-5-methyl-cis,cis-muconate ⇌ 5-methyl-2-oxo-3-hexene-1,6-dioate  (intracellular)
   Genes: ST548_p7174
   KEGG R05389

Genes: ST548_p6530, ST548_p7155, ST548_p7156, ST548_p7157, ST548_p7154, ST548_p7228, ST548_p3688, ST548_p7174

Subsystem: Xylene degradation